Nucleotide Metabolism in an organism or community that the file does not name
Subsystem of ML_bin_33_pep (JianfengLiu1/Biohydrogen_GEMs_iMeta), a genome-scale metabolic model of an organism or community that the file does not name. It holds 19 reactions and 3 genes.
The model file names no subsystems; reactions are grouped by the subsystem or pathway that their identifiers have in BiGG, VMH, KEGG or MetaCyc, so a group may be only a fragment of its pathway.

reaction | equation | compartment | EC | gene rule | PMID
DTTP cytidine 5'-phosphotransferase | Cytidine + DTTP <=> CMP + DTDP + H+ | cytosol | - | ML_bin_33_GM001750 | -
CMP deaminase | CMP + H2O + H+ => Ammonium + UMP | cytosol | 3.5.4.12 | ML_bin_33_GM001367 | -
Cytidine kinase (ATP) | ATP + Cytidine => ADP + CMP + H+ | cytosol | - | ML_bin_33_GM001750 | -
Cytidine kinase (GTP) | Cytidine + GTP => CMP + GDP + H+ | cytosol | - | ML_bin_33_GM001750 | -
Cytidylate kinase (dCMP,dGTP) | Cytidine + DGTP <=> CMP + DGDP + H+ | cytosol | - | ML_bin_33_GM001750 | -
DATP cytidine 5'-phosphotransferase | Cytidine + DATP => CMP + DADP + H+ | cytosol | - | ML_bin_33_GM001750 | -
DATP uridine 5'-phosphotransferase | DATP + Uridine => DADP + UMP + H+ | cytosol | - | ML_bin_33_GM001750 | -
DCTP cytidine 5'-phosphotransferase | Cytidine + DCTP => CMP + DCDP + H+ | cytosol | - | ML_bin_33_GM001750 | -
DGTP uridine 5'-phosphotransferase | DGTP + Uridine => DGDP + UMP + H+ | cytosol | - | ML_bin_33_GM001750 | -
DTTP uridine 5'-phosphotransferase | DTTP + Uridine => DTDP + UMP + H+ | cytosol | - | ML_bin_33_GM001750 | -
DUTP cytidine 5'-phosphotransferase | Cytidine + DUTP => CMP + DUDP + H+ | cytosol | - | ML_bin_33_GM001750 | -
DUTP uridine 5'-phosphotransferase | DUTP + Uridine => DUDP + UMP + H+ | cytosol | - | ML_bin_33_GM001750 | -
UTP cytidine 5'-phosphotransferase | Cytidine + UTP => CMP + UDP + H+ | cytosol | - | ML_bin_33_GM001750 | -
DCTP uridine 5'-phosphotransferase | DCTP + Uridine => DCDP + UMP + H+ | cytosol | - | ML_bin_33_GM001750 | -
UTP uridine 5'-phosphotransferase | Uridine + UTP => UDP + UMP + H+ | cytosol | - | ML_bin_33_GM001750 | -
Uridine kinase (ATP:Uridine) | ATP + Uridine => ADP + UMP + H+ | cytosol | - | ML_bin_33_GM001750 | -
Uridine kinase (GTP:Uridine) | GTP + Uridine => GDP + UMP + H+ | cytosol | - | ML_bin_33_GM001750 | -
Uridine kinase (ITP:Uridine) | ITP + Uridine => IDP + UMP + H+ | cytosol | - | ML_bin_33_GM001750 | -
ITP cytidine 5'-phosphotransferase | Cytidine + ITP => CMP + IDP + H+ | cytosol | - | ML_bin_33_GM001533 | -